SRR9206046.asm1 (Gibbons-Lab/2021_microbiome_course_data): Valine, leucine and isoleucine degradation
Organism: an organism or community that the file does not name
6 reactions and 3 genes.
The model file names no subsystems; reactions are grouped by the subsystem or pathway that their identifiers have in BiGG, VMH, KEGG or MetaCyc, so a group may be only a fragment of its pathway.

reaction | equation | compartment | EC | gene rule | PMID
2 Methylprop 2 enoyl CoA  2 Methylbut 2 enoyl CoA | Trans-2-Methylbut-2-enoyl-CoA + H2O => (S)-3-Hydroxy-2-methylbutyryl-CoA | cytosol | 4.2.1.17 | - | -
3 hydroxyacyl CoA dehydrogenase  2 Methylacetoacetyl CoA | (S)-3-Hydroxy-2-methylbutyryl-CoA + NAD+ <=> 2-Methyl-3-acetoacetyl-CoA + H+ + NADH | cytosol | 1.1.1.178, 1.1.1.35 | k141_37_57 | -
2-Methylacetyl-CoA thiolase | 2-Methyl-3-acetoacetyl-CoA + CoA => Acetyl-CoA + Propanoyl-CoA | cytosol | 2.3.1.16, 2.3.1.9 | - | -
2-oxoisovalerate dehydrogenase (acylating; 4-methyl-2-oxopentaoate) | 4-Methyl-2-oxopentanoate + CoA + NAD+ <=> CO2 + Isovaleryl-CoA + NADH | cytosol | 1.2.1.25 | k141_13_1 or k141_48_171 | -
2-oxoisovalerate dehydrogenase (acylating; 3-methyl-2-oxobutanoate) | 3-Methyl-2-oxobutanoate + CoA + NAD+ => CO2 + Isobutyryl-CoA + NADH | cytosol | 1.2.1.25 | k141_13_1 or k141_48_171 | -
2-oxoisovalerate dehydrogenase (acylating; 3-methyl-2-oxopentanoate) | (S)-3-Methyl-2-oxopentanoate + CoA + NAD+ => 2-Methylbutanoyl-CoA + CO2 + NADH | cytosol | 1.2.1.25 | k141_13_1 or k141_48_171 | -